A KEGG organism pathway
Organism: Flavobacterium okayamense (Prokaryotes > Bacteria > Bacteroidota > Flavobacterium)
Genes are placed on KEGG's reference pathway by orthology. The organism may not use every step.
Only part of this genome's gene assignments is listed here.

Reaction sequence 1
Step 1: Oxaloacetate + Acetyl-CoA => Citrate. Citrate + CoA <=> Acetyl-CoA + H2O + Oxaloacetate (R00351, EC 2.3.3.1). Catalysed by citrate synthase: gltA (KK2020170_01610).
Step 2: Citrate => Isocitrate. Citrate <=> cis-Aconitate + H2O (R01325, EC 4.2.1.3). Catalysed by aconitate hydratase: acnA (KK2020170_00150). Then: Isocitrate <=> cis-Aconitate + H2O (R01900, EC 4.2.1.3). Catalysed by aconitate hydratase: acnA. Alternatively: Citrate <=> Isocitrate (R01324, EC 4.2.1.3). Catalysed by aconitate hydratase: acnA.
Step 3: Isocitrate => 2-Oxoglutarate. Isocitrate + NADP+ <=> Oxalosuccinate + NADPH + H+ (R01899, EC 1.1.1.42). Catalysed by isocitrate dehydrogenase: leuB (KK2020170_11780), icd (KK2020170_16250). Then: Oxalosuccinate <=> 2-Oxoglutarate + CO2 (R00268, EC 1.1.1.42). Catalysed by isocitrate dehydrogenase: leuB, icd. Alternatively: Isocitrate + NADP+ <=> 2-Oxoglutarate + CO2 + NADPH + H+ (R00267, EC 1.1.1.42). Catalysed by isocitrate dehydrogenase: leuB, icd.

Further reactions
N-Acetyl-L-glutamate 5-semialdehyde => N-Acetylornithine. N-Acetylornithine + 2-Oxoglutarate <=> N-Acetyl-L-glutamate 5-semialdehyde + L-Glutamate (R02283, EC 2.6.1.11). Catalysed by acetylornithine/N-succinyldiaminopimelate aminotransferase: argD (KK2020170_15640).
L-Aspartate => 4-Phospho-L-aspartate. ATP + L-Aspartate <=> ADP + 4-Phospho-L-aspartate (R00480, EC 2.7.2.4). Catalysed by aspartate kinase: lysC (KK2020170_04390).
4-Phospho-L-aspartate => L-Aspartate 4-semialdehyde. L-Aspartate 4-semialdehyde + Orthophosphate + NADP+ <=> 4-Phospho-L-aspartate + NADPH + H+ (R02291, EC 1.2.1.11). Catalysed by aspartate-semialdehyde dehydrogenase: asd (KK2020170_04720).
Links 2-Oxoglutarate + L-Phenylalanine and L-Glutamate + Phenylpyruvate. L-Phenylalanine + 2-Oxoglutarate <=> Phenylpyruvate + L-Glutamate (R00694, EC 2.6.1.1). Catalysed by aspartate aminotransferase: aspC1 (KK2020170_03010), aspC2 (KK2020170_16060).
Links 2-Oxoglutarate + L-Tyrosine and L-Glutamate + 3-(4-Hydroxyphenyl)pyruvate. L-Tyrosine + 2-Oxoglutarate <=> 3-(4-Hydroxyphenyl)pyruvate + L-Glutamate (R00734, EC 2.6.1.1). Catalysed by aspartate aminotransferase: aspC1, aspC2.
2-Oxoglutarate => Succinyl-CoA. 2-Oxoglutarate + CoA + NAD+ <=> Succinyl-CoA + CO2 + NADH + H+ (R08549, EC 1.2.1.105). Catalysed by 2-oxoglutarate dehydrogenase E1 component: sucA (KK2020170_08700); dihydrolipoyl dehydrogenase: lpdA2 (KK2020170_15030), lpdA1 (KK2020170_18880); 2-oxoglutarate dehydrogenase E2 component (dihydrolipoamide succinyltransferase): sucB (KK2020170_08710), bfmBB (KK2020170_14130).
2-Oxoadipate => Glutaryl-CoA. 2-Oxoadipate + CoA + NAD+ <=> Glutaryl-CoA + CO2 + NADH + H+ (R01933, EC 1.2.1.-). Catalysed by dihydrolipoyl dehydrogenase: lpdA2, lpdA1; 2-oxoglutarate dehydrogenase E2 component (dihydrolipoamide succinyltransferase): sucB, bfmBB.
Pyruvate => Acetyl-CoA. Pyruvate + CoA + NAD+ <=> Acetyl-CoA + CO2 + NADH + H+ (R00209, EC 1.2.1.104). Catalysed by pyruvate dehydrogenase E1 component subunit alpha: pdhA (KK2020170_11150); pyruvate dehydrogenase E1 component subunit beta: pdhB (KK2020170_03310); dihydrolipoyl dehydrogenase: lpdA2, lpdA1; pyruvate dehydrogenase E2 component (dihydrolipoyllysine-residue acetyltransferase): pdhC (KK2020170_11160).
3-Methyl-2-oxobutanoic acid => 2-Methylpropanoyl-CoA. 3-Methyl-2-oxobutanoic acid + CoA + NAD+ <=> 2-Methylpropanoyl-CoA + CO2 + NADH + H+ (R01210, EC 1.2.1.25). Catalysed by dihydrolipoyl dehydrogenase: lpdA2, lpdA1; 2-oxoisovalerate dehydrogenase E1 component: bfmBA (KK2020170_19730).
(S)-3-Methyl-2-oxopentanoic acid => (S)-2-Methylbutanoyl-CoA. (S)-3-Methyl-2-oxopentanoic acid + CoA + NAD+ <=> (S)-2-Methylbutanoyl-CoA + CO2 + NADH + H+ (R03171, EC 1.2.1.25). Catalysed by dihydrolipoyl dehydrogenase: lpdA2, lpdA1; 2-oxoisovalerate dehydrogenase E1 component: bfmBA.
Oxaloacetate <=> L-Aspartate. L-Aspartate + 2-Oxoglutarate <=> Oxaloacetate + L-Glutamate (R00355, EC 2.6.1.1). Catalysed by aspartate aminotransferase: aspC1, aspC2.
4-Methyl-2-oxopentanoate => 3-Methylbutanoyl-CoA. 4-Methyl-2-oxopentanoate + CoA + NAD+ <=> 3-Methylbutanoyl-CoA + CO2 + NADH + H+ (R01651, EC 1.2.1.25). Catalysed by dihydrolipoyl dehydrogenase: lpdA2, lpdA1; 2-oxoisovalerate dehydrogenase E1 component: bfmBA.

The pathway described above: 2-Oxocarboxylic acid metabolism - Flavobacterium okayamense
KEGG pathway fok01210
Class: Pathway map

Modules complete in this genome
Citrate cycle, first carbon oxidation, oxaloacetate => 2-oxoglutarate (M00010)
Citrate cycle, second carbon oxidation, 2-oxoglutarate => oxaloacetate (M00011)
Pyruvate oxidation, pyruvate => acetyl-CoA (M00307)
